One subsystem of SRR9222124.asm1 (Gibbons-Lab/2021_microbiome_course_data), a genome-scale metabolic model of an organism or community that the file does not name: 5 reactions and 1 gene.
The model file names no subsystems; reactions are grouped by the subsystem or pathway that their identifiers have in BiGG, VMH, KEGG or MetaCyc, so a group may be only a fragment of its pathway.

1. Fatty acid  CoA ligase  hexadecanoate, EC 6.2.1.3
   ATP + CoA + Hexadecanoate (n-C16:0) => AMP + Palmitoyl-CoA (n-C16:0CoA) + Diphosphate  (cytosol)
   Genes: k79_33_1
   Rhea 30751, 30752; KEGG R01280; MetaNetX MNXR99153

2. Fatty acid  CoA ligase  hexadecenoate
   ATP + CoA + Hexadecenoate (n-C16:1) => AMP + Hexadecenoyl-CoA (n-C16:1CoA) + Diphosphate  (cytosol)
   Genes: k79_33_1
   MetaNetX MNXR99156

3. Fatty acid  CoA ligase  octadecanoate, EC 6.2.1.3
   ATP + CoA + Octadecanoate (n-C18:0) => AMP + Diphosphate + Stearoyl-CoA (n-C18:0CoA)  (cytosol)
   Genes: k79_33_1
   Rhea 33615, 33616; MetaNetX MNXR99164

4. Fatty acid  CoA ligase  octadecenoate
   ATP + CoA + Octadecenoate (n-C18:1) => AMP + Octadecenoyl-CoA (n-C18:1CoA) + Diphosphate  (cytosol)
   Genes: k79_33_1
   MetaNetX MNXR99168

5. Fatty-acid--CoA ligase (octanoate), EC 6.2.1.3
   ATP + CoA + Octanoate (n-C8:0) => AMP + Octanoyl-CoA (n-C8:0CoA) + Diphosphate  (cytosol)
   Genes: k79_33_1
   Rhea 33631, 33632; MetaNetX MNXR99205

Subsystem: Fatty acid activation